KBase model GCF_000517425.1: Reactions with no subsystem (part 1 of 2)
Organism: Sodalis praecaptivus
236 reactions and 210 genes.

- ATP + CoA + fa6 -> PPi + AMP + fa6coa in the cytosol. FACOAL160(ISO) (EC 6.2.1.3), encoded by SANT_RS01070 and SANT_RS21170.
- fa6coa + 1-isohexadecanoyl-sn-glycerol 3-phosphate -> CoA + H+ + 1,2-diisohexadecanoyl-sn-glycerol 3-phosphate in the cytosol. isohexadecanoyl-1-acylglycerol-3-phosphate O-acyltransferase (EC 2.3.1.51), encoded by SANT_RS18355.
- CTP + 1,2-diisohexadecanoyl-sn-glycerol 3-phosphate <-> PPi + H+ + CDP-1,2-diisohexadecanoylglycerol in the cytosol. isohexadecanoyl-phosphatidate cytidylyltransferase (EC 2.7.7.41), encoded by SANT_RS04525.
- L-Serine + CDP-1,2-diisohexadecanoylglycerol -> CMP + 2 H+ + Diisohexadecanoylphosphatidylserine in the cytosol. isohexadecanoyl-CDPdiacylglycerol-serine O-phosphatidyltransferase (EC 2.7.8.8), encoded by SANT_RS04690.
- 2 H+ + Diisohexadecanoylphosphatidylserine <-> CO2 + Diisohexadecanoylphosphatidylethanolamine in the cytosol. isohexadecanoyl-phosphatidylserine decarboxylase (EC 4.1.1.65), encoded by SANT_RS18070.
- Glycerol-3-phosphate + CDP-1,2-diisohexadecanoylglycerol <-> CMP + Diisohexadecanoylphosphatidylglycerophosphate in the cytosol. isohexadecanoyl-CDPdiacylglycerol:sn-glycerol-3-phosphate 3-phosphatidyltransferase (EC 2.7.8.5), encoded by SANT_RS13055.
- H2O + Diisohexadecanoylphosphatidylglycerophosphate -> Phosphate + H+ + Diisohexadecanoylphosphatidylglycerol in the cytosol. isohexadecanoyl-Phosphatidylglycerophosphate phosphohydrolase (EC 3.1.3.27), encoded by SANT_RS15410 or SANT_RS09470.
- 2 Diisohexadecanoylphosphatidylglycerol <-> Glycerol + Isohexadecanoylcardiolipin (B. subtilis) in the cytosol. isohexadecanoyl-cardiolipin synthase, encoded by SANT_RS09310 and SANT_RS02910 and SANT_RS05040.
- 2 Phosphatidylglycerol dioctadecanoyl <-> Glycerol + Stearoylcardiolipin (B. subtilis) in the cytosol. stearoyl-cardiolipin synthase, encoded by SANT_RS09310 and SANT_RS02910 and SANT_RS05040.
- 2 Diisoheptadecanoylphosphatidylglycerol <-> Glycerol + Isoheptadecanoylcardiolipin (B. subtilis) in the cytosol. isoheptadecanoyl-cardiolipin synthase, encoded by SANT_RS02910 and SANT_RS09310 and SANT_RS05040.
- 2 Dianteisoheptadecanoylphosphatidylglycerol <-> Glycerol + Anteisoheptadecanoylcardiolipin (B. subtilis) in the cytosol. anteisoheptadecanoyl-cardiolipin synthase, encoded by SANT_RS02910 and SANT_RS09310 and SANT_RS05040.
- 2 Phosphatidylglycerol ditetradecanoyl <-> Glycerol + Myristoylcardiolipin (B. subtilis) in the cytosol. myristoyl-cardiolipin synthase, encoded by SANT_RS09310 and SANT_RS02910 and SANT_RS05040.
- 2 Diisopentadecanoylphosphatidylglycerol <-> Glycerol + Isopentadecanoylcardiolipin (B. subtilis) in the cytosol. isopentadecanoyl-cardiolipin synthase, encoded by SANT_RS09310 and SANT_RS02910 and SANT_RS05040.
- 2 Phosphatidylglycerol dihexadecanoyl <-> Glycerol + Palmitoylcardiolipin (B. subtilis) in the cytosol. palmitoyl-cardiolipin synthase, encoded by SANT_RS09310 and SANT_RS02910 and SANT_RS05040.
- 2 Diisotetradecanoylphosphatidylglycerol <-> Glycerol + Isotetradecanoylcardiolipin (B. subtilis) in the cytosol. isotetradecanoyl-cardiolipin synthase, encoded by SANT_RS02910 and SANT_RS09310 and SANT_RS05040.
- 2 Dianteisopentadecanoylphosphatidylglycerol <-> Glycerol + Anteisopentadecanoylcardiolipin (B. subtilis) in the cytosol. anteisopentadecanoyl-cardiolipin synthase, encoded by SANT_RS09310 and SANT_RS02910 and SANT_RS05040.
- 35.5403 H2O + 40.1102 ATP + 0.00309647 NAD + 0.00309647 NADP + 0.00309647 CoA + 0.00309647 FAD + 0.00309647 Pyridoxal phosphate + 0.00309647 S-Adenosyl-L-methionine + 0.219088 L-Glutamate + 0.00309647 Heme + 0.00309647 Mn2+ + 0.50987 Glycine + 0.00309647 Zn2+ + 0.427934 L-Alanine + 0.135407 GTP + 0.285438 L-Lysine + 0.200831 L-Aspartate + 0.00309647 GSH + 0.00309647 Sulfate + 0.246697 L-Arginine + 0.0841036 CTP + 0.219088 L-Glutamine + 0.179456 L-Serine + 0.00309647 TPP + 0.00309647 Cu2+ + 0.127801 L-Methionine + 0.0908319 UTP + 0.00309647 Ca2+ + 0.0472019 L-Tryptophan + 0.154519 L-Phenylalanine + 0.120677 L-Tyrosine + 0.0761465 L-Cysteine + 0.00309647 Tetrahydrofolate + 0.00309647 Cl- + 0.375389 L-Leucine + 0.0137447 dATP + 0.00309647 Putrescine + 0.0792636 L-Histidine + 0.184355 L-Proline + 0.200831 L-Asparagine + 0.00309647 Co2+ + 0.352233 L-Valine + 0.211073 L-Threonine + 0.00309647 Calomide + 0.00309647 10-Formyltetrahydrofolate + 0.00309647 K+ + 0.00309647 Riboflavin + 0.0182943 dGTP + 0.00309647 Mg + 0.00309647 Spermidine + 0.241799 L-Isoleucine + 0.00309647 5-Methyltetrahydrofolate + 0.0182943 dCTP + 0.0137447 TTP + 0.00309647 Siroheme + 0.0250106 Bactoprenyl diphosphate + 0.00309647 Fe2+ + 0.00309647 fe3 + 0.00309647 ACP + 0.00309647 2-Demethylmenaquinone 8 + 0.0250106 core oligosaccharide lipid A + 0.00309647 Menaquinone 8 + 0.010648 phosphatidylethanolamine dioctadecanoyl + 0.010648 Phosphatidylglycerol dioctadecanoyl + 0.00309647 Ubiquinone-8 + 0.0250106 Peptidoglycan polymer (n subunits) + 0.010648 Diisoheptadecanoylphosphatidylethanolamine + 0.010648 Dianteisoheptadecanoylphosphatidylethanolamine + 0.010648 Diisoheptadecanoylphosphatidylglycerol + 0.010648 Dianteisoheptadecanoylphosphatidylglycerol + 0.010648 Stearoylcardiolipin (B. subtilis) + 0.010648 Isoheptadecanoylcardiolipin (B. subtilis) + 0.010648 Anteisoheptadecanoylcardiolipin (B. subtilis) + Protein biosynthesis + DNA replication + RNA transcription -> 40 ADP + 39.9969 Phosphate + 0.484596 PPi + 40 H+ + 0.00309647 Dimethylbenzimidazole + 0.00309647 Cobinamide + Biomass + 0.00309647 apo-ACP + 0.0250106 Peptidoglycan polymer (n-1 subunits) in the cytosol. GramNegativeBiomass auto biomass, no gene assigned.
- Undecaprenyl-diphospho-N-acetylmuramoyl--N-acetylglucosamine-L-ala-D-glu-meso-2-6-diaminopimeloyl-D-ala-D-ala + Peptidoglycan polymer (n-1 subunits) <-> Bactoprenyl diphosphate + Peptidoglycan polymer (n subunits) in the cytosol. Peptidoglycan subunit synthesis, encoded by SANT_RS06440 and SANT_RS16855 and SANT_RS01910.
- ATP + 1,2-Diisohexadecanoyl-sn-glycerol <-> ADP + 1,2-diisohexadecanoyl-sn-glycerol 3-phosphate in the cytosol. isohexadecanoyl-Diacylglycerol kinase (EC 2.7.1.107), encoded by SANT_RS18180.
- Glycerol-3-phosphate + fa6coa -> CoA + 1-isohexadecanoyl-sn-glycerol 3-phosphate in the cytosol. isohexadecanoyl-glycerol-3-phosphate O-acyltransferase (EC 2.3.1.15), encoded by SANT_RS19795 or (SANT_RS18490 and SANT_RS12685).
- CoA + 2 H+ + 14-methyl-pentadecanoyl-ACP <-> fa6coa + ACP in the cytosol. 14-methyl-pentadecanoyl-ACP:[acyl-carrier-protein] transferase (EC 2.3.1.0), encoded by SANT_RS12675.
- CoA + Myristoyl-ACP <-> Myristoyl-CoA + ACP in the cytosol. [Acyl-carrier-protein] acetyltransferase, encoded by SANT_RS12675.
- Glycerol-3-phosphate + Myristoyl-CoA -> CoA + 1-tetradecanoyl-sn-glycerol 3-phosphate in the cytosol. myristoyl-glycerol-3-phosphate O-acyltransferase (EC 2.3.1.15), encoded by SANT_RS19795 or (SANT_RS18490 and SANT_RS12685).
- H+ + Myristoyl-CoA + 1-tetradecanoyl-sn-glycerol 3-phosphate -> CoA + 1,2-ditetradecanoyl-sn-glycerol 3-phosphate in the cytosol. myristoyl-1-acylglycerol-3-phosphate O-acyltransferase (EC 2.3.1.51), encoded by SANT_RS18355.
- CoA + H+ + Octodecanoyl-ACP <-> strcoa + ACP in the cytosol. stearyl-ACP:[acyl-carrier-protein] transferase (EC 2.3.1.3), encoded by SANT_RS12675.
- H+ + strcoa + 1-octadecanoyl-sn-glycerol 3-phosphate -> CoA + 1,2-dioctadecanoyl-sn-glycerol 3-phosphate in the cytosol. stearoyl-1-acylglycerol-3-phosphate O-acyltransferase (EC 2.3.1.51), encoded by SANT_RS18355.
- CoA + 2 H+ + 13-methyl-tetra-decanoyl-ACP <-> fa3coa + ACP in the cytosol. 13-methyl-tetra-decanoyl-ACP:[acyl-carrier-protein] transferase (EC 2.3.1.0), encoded by SANT_RS12675.
- Glycerol-3-phosphate + fa3coa -> CoA + 1-isopentadecanoyl-sn-glycerol 3-phosphate in the cytosol. isopentadecanoyl-glycerol-3-phosphate O-acyltransferase (EC 2.3.1.15), encoded by SANT_RS19795 or (SANT_RS18490 and SANT_RS12685).
- fa3coa + 1-isopentadecanoyl-sn-glycerol 3-phosphate -> CoA + H+ + 1,2-diisopentadecanoyl-sn-glycerol 3-phosphate in the cytosol. isopentadecanoyl-1-acylglycerol-3-phosphate O-acyltransferase (EC 2.3.1.51), encoded by SANT_RS18355.
- ATP + 1,2-Diisopentadecanoyl-sn-glycerol <-> ADP + 1,2-diisopentadecanoyl-sn-glycerol 3-phosphate in the cytosol. isopentadecanoyl-Diacylglycerol kinase (EC 2.7.1.107), encoded by SANT_RS18180.
- CTP + 1,2-diisopentadecanoyl-sn-glycerol 3-phosphate <-> PPi + H+ + CDP-1,2-diisopentadecanoylglycerol in the cytosol. isopentadecanoyl-phosphatidate cytidylyltransferase (EC 2.7.7.41), encoded by SANT_RS04525.
- Glycerol-3-phosphate + CDP-1,2-diisopentadecanoylglycerol <-> CMP + Diisopentadecanoylphosphatidylglycerophosphate in the cytosol. isopentadecanoyl-CDPdiacylglycerol:sn-glycerol-3-phosphate 3-phosphatidyltransferase (EC 2.7.8.5), encoded by SANT_RS13055.
- H2O + Diisopentadecanoylphosphatidylglycerophosphate -> Phosphate + H+ + Diisopentadecanoylphosphatidylglycerol in the cytosol. isopentadecanoyl-Phosphatidylglycerophosphate phosphohydrolase (EC 3.1.3.27), encoded by SANT_RS15410 or SANT_RS09470.
- L-Serine + CDP-1,2-diisopentadecanoylglycerol -> CMP + 2 H+ + Diisopentadecanoylphosphatidylserine in the cytosol. isopentadecanoyl-CDPdiacylglycerol-serine O-phosphatidyltransferase (EC 2.7.8.8), encoded by SANT_RS04690.
- 2 H+ + Diisopentadecanoylphosphatidylserine <-> CO2 + Diisopentadecanoylphosphatidylethanolamine in the cytosol. isopentadecanoyl-phosphatidylserine decarboxylase (EC 4.1.1.65), encoded by SANT_RS18070.
- 2-Methylbutyryl-CoA + ACP <-> CoA + H+ + 2-methylbutyryl-ACP in the cytosol. 2-methylbutanoyl-CoA:[acyl-carrier-protein] transferase (EC 2.3.1.0), encoded by SANT_RS12675.
- Malonyl-acyl-carrierprotein- + 2-methylbutyryl-ACP -> CO2 + ACP + 4-methyl-3-oxo-hexanoyl-ACP in the cytosol. 4-methyl-3-oxo-hexanoyl-ACP:malonyl-[acyl-carrier-protein] C-acyltransferase (decarboxylating) (EC 2.3.1.0), encoded by SANT_RS12680 and SANT_RS12660 and SANT_RS00240.
- Isobutyryl-CoA + ACP <-> CoA + H+ + isobutyryl-ACP in the cytosol. 2-methylpropionyl-CoA:[acyl-carrier-protein] transferase (EC 2.3.1.0), encoded by SANT_RS12675.
- Malonyl-acyl-carrierprotein- + isobutyryl-ACP -> CO2 + ACP + 4-methyl-3-oxo-pentanoyl-ACP in the cytosol. 2-methylpropionyl-ACP:malonyl-[acyl-carrier-protein] C-acyltransferase (decarboxylating) (EC 2.3.1.0), encoded by SANT_RS12680 and SANT_RS12660 and SANT_RS00240.
- CoA + 2 H+ + 14-methyl-hexa-decanoyl-ACP <-> fa12coa + ACP in the cytosol. 14-methyl-hexa-decanoyl-ACP:[acyl-carrier-protein] transferase (EC 2.3.1.0), encoded by SANT_RS12675.
- fa12coa + 1-anteisoheptadecanoyl-sn-glycerol 3-phosphate -> CoA + H+ + 1,2-dianteisoheptadecanoyl-sn-glycerol 3-phosphate in the cytosol. anteisoheptadecanoyl-1-acylglycerol-3-phosphate O-acyltransferase (EC 2.3.1.51), encoded by SANT_RS18355.
- ATP + 1,2-Dianteisoheptadecanoyl-sn-glycerol <-> ADP + 1,2-dianteisoheptadecanoyl-sn-glycerol 3-phosphate in the cytosol. anteisoheptadecanoyl-Diacylglycerol kinase (EC 2.7.1.107), encoded by SANT_RS18180.
- CTP + 1,2-dianteisoheptadecanoyl-sn-glycerol 3-phosphate <-> PPi + H+ + CDP-1,2-dianteisoheptadecanoylglycerol in the cytosol. anteisoheptadecanoyl-phosphatidate cytidylyltransferase (EC 2.7.7.41), encoded by SANT_RS04525.
- L-Serine + CDP-1,2-dianteisoheptadecanoylglycerol -> CMP + 2 H+ + Dianteisoheptadecanoylphosphatidylserine in the cytosol. anteisoheptadecanoyl-CDPdiacylglycerol-serine O-phosphatidyltransferase (EC 2.7.8.8), encoded by SANT_RS04690.
- 2 H+ + Dianteisoheptadecanoylphosphatidylserine <-> CO2 + Dianteisoheptadecanoylphosphatidylethanolamine in the cytosol. anteisoheptadecanoyl-phosphatidylserine decarboxylase (EC 4.1.1.65), encoded by SANT_RS18070.
- Glycerol-3-phosphate + CDP-1,2-dianteisoheptadecanoylglycerol <-> CMP + Dianteisoheptadecanoylphosphatidylglycerophosphate in the cytosol. anteisoheptadecanoyl-CDPdiacylglycerol:sn-glycerol-3-phosphate 3-phosphatidyltransferase (EC 2.7.8.5), encoded by SANT_RS13055.
- H2O + Dianteisoheptadecanoylphosphatidylglycerophosphate -> Phosphate + H+ + Dianteisoheptadecanoylphosphatidylglycerol in the cytosol. anteisoheptadecanoyl-Phosphatidylglycerophosphate phosphohydrolase (EC 3.1.3.27), encoded by SANT_RS15410 or SANT_RS09470.
- Glycerol-3-phosphate + fa12coa -> CoA + 1-anteisoheptadecanoyl-sn-glycerol 3-phosphate in the cytosol. anteisoheptadecanoyl-glycerol-3-phosphate O-acyltransferase (EC 2.3.1.15), encoded by SANT_RS19795 or (SANT_RS18490 and SANT_RS12685).
- CoA + 2 H+ + 12-methyl-tetra-decanoyl-ACP <-> fa4coa + ACP in the cytosol. 12-methyl-tetra-decanoyl-ACP:[acyl-carrier-protein] transferase (EC 2.3.1.0), encoded by SANT_RS12675.
- Glycerol-3-phosphate + fa4coa -> CoA + 1-anteisopentadecanoyl-sn-glycerol 3-phosphate in the cytosol. anteisopentadecanoyl-glycerol-3-phosphate O-acyltransferase (EC 2.3.1.15), encoded by SANT_RS19795 or (SANT_RS18490 and SANT_RS12685).
- fa4coa + 1-anteisopentadecanoyl-sn-glycerol 3-phosphate -> CoA + H+ + 1,2-dianteisopentadecanoyl-sn-glycerol 3-phosphate in the cytosol. anteisopentadecanoyl-1-acylglycerol-3-phosphate O-acyltransferase (EC 2.3.1.51), encoded by SANT_RS18355.
- CTP + 1,2-dianteisopentadecanoyl-sn-glycerol 3-phosphate <-> PPi + H+ + CDP-1,2-dianteisopentadecanoylglycerol in the cytosol. anteisopentadecanoyl-phosphatidate cytidylyltransferase (EC 2.7.7.41), encoded by SANT_RS04525.
- L-Serine + CDP-1,2-dianteisopentadecanoylglycerol -> CMP + 2 H+ + Dianteisopentadecanoylphosphatidylserine in the cytosol. anteisopentadecanoyl-CDPdiacylglycerol-serine O-phosphatidyltransferase (EC 2.7.8.8), encoded by SANT_RS04690.
- 2 H+ + Dianteisopentadecanoylphosphatidylserine <-> CO2 + Dianteisopentadecanoylphosphatidylethanolamine in the cytosol. anteisopentadecanoyl-phosphatidylserine decarboxylase (EC 4.1.1.65), encoded by SANT_RS18070.
- Glycerol-3-phosphate + CDP-1,2-dianteisopentadecanoylglycerol <-> CMP + Dianteisopentadecanoylphosphatidylglycerophosphate in the cytosol. anteisopentadecanoyl-CDPdiacylglycerol:sn-glycerol-3-phosphate 3-phosphatidyltransferase (EC 2.7.8.5), encoded by SANT_RS13055.
- H2O + Dianteisopentadecanoylphosphatidylglycerophosphate -> Phosphate + H+ + Dianteisopentadecanoylphosphatidylglycerol in the cytosol. anteisopentadecanoyl-Phosphatidylglycerophosphate phosphohydrolase (EC 3.1.3.27), encoded by SANT_RS15410 or SANT_RS09470.
- ATP + 1,2-Dianteisopentadecanoyl-sn-glycerol <-> ADP + 1,2-dianteisopentadecanoyl-sn-glycerol 3-phosphate in the cytosol. anteisopentadecanoyl-Diacylglycerol kinase (EC 2.7.1.107), encoded by SANT_RS18180.
- CoA + 2 H+ + 12-methyl-tridecanoyl-ACP <-> fa1coa + ACP in the cytosol. 12-methyl-tridecanoyl-ACP:[acyl-carrier-protein] transferase (EC 2.3.1.0), encoded by SANT_RS12675.
- fa1coa + 1-isotetradecanoyl-sn-glycerol 3-phosphate -> CoA + H+ + 1,2-diisotetradecanoyl-sn-glycerol 3-phosphate in the cytosol. isotetradecanoyl-1-acylglycerol-3-phosphate O-acyltransferase (EC 2.3.1.51), encoded by SANT_RS18355.
- CTP + 1,2-diisotetradecanoyl-sn-glycerol 3-phosphate <-> PPi + H+ + CDP-1,2-diisotetradecanoylglycerol in the cytosol. isotetradecanoyl-phosphatidate cytidylyltransferase (EC 2.7.7.41), encoded by SANT_RS04525.
- L-Serine + CDP-1,2-diisotetradecanoylglycerol -> CMP + 2 H+ + Diisotetradecanoylphosphatidylserine in the cytosol. isotetradecanoyl-CDPdiacylglycerol-serine O-phosphatidyltransferase (EC 2.7.8.8), encoded by SANT_RS04690.
- 2 H+ + Diisotetradecanoylphosphatidylserine <-> CO2 + Diisotetradecanoylphosphatidylethanolamine in the cytosol. isotetradecanoyl-phosphatidylserine decarboxylase (EC 4.1.1.65), encoded by SANT_RS18070.
- Glycerol-3-phosphate + CDP-1,2-diisotetradecanoylglycerol <-> CMP + Diisotetradecanoylphosphatidylglycerophosphate in the cytosol. isotetradecanoyl-CDPdiacylglycerol:sn-glycerol-3-phosphate 3-phosphatidyltransferase (EC 2.7.8.5), encoded by SANT_RS13055.
- H2O + Diisotetradecanoylphosphatidylglycerophosphate -> Phosphate + H+ + Diisotetradecanoylphosphatidylglycerol in the cytosol. isotetradecanoyl-Phosphatidylglycerophosphate phosphohydrolase (EC 3.1.3.27), encoded by SANT_RS15410 or SANT_RS09470.
- ATP + 1,2-Diisotetradecanoyl-sn-glycerol <-> ADP + 1,2-diisotetradecanoyl-sn-glycerol 3-phosphate in the cytosol. isotetradecanoyl-Diacylglycerol kinase (EC 2.7.1.107), encoded by SANT_RS18180.
- Glycerol-3-phosphate + fa1coa -> CoA + 1-isotetradecanoyl-sn-glycerol 3-phosphate in the cytosol. isotetradecanoyl-glycerol-3-phosphate O-acyltransferase (EC 2.3.1.15), encoded by SANT_RS19795 or (SANT_RS18490 and SANT_RS12685).
- CoA + 2 H+ + 15-methyl-hexa-decanoyl-ACP <-> fa11coa + ACP in the cytosol. 15-methyl-hexa-decanoyl-ACP:[acyl-carrier-protein] transferase (EC 2.3.1.0), encoded by SANT_RS12675.
- Glycerol-3-phosphate + fa11coa -> CoA + 1-isoheptadecanoyl-sn-glycerol 3-phosphate in the cytosol. isoheptadecanoyl-glycerol-3-phosphate O-acyltransferase (EC 2.3.1.15), encoded by SANT_RS19795 or (SANT_RS18490 and SANT_RS12685).
- fa11coa + 1-isoheptadecanoyl-sn-glycerol 3-phosphate -> CoA + H+ + 1,2-diisoheptadecanoyl-sn-glycerol 3-phosphate in the cytosol. isoheptadecanoyl-1-acylglycerol-3-phosphate O-acyltransferase (EC 2.3.1.51), encoded by SANT_RS18355.
- ATP + 1,2-Diisoheptadecanoyl-sn-glycerol <-> ADP + 1,2-diisoheptadecanoyl-sn-glycerol 3-phosphate in the cytosol. isoheptadecanoyl-Diacylglycerol kinase (EC 2.7.1.107), encoded by SANT_RS18180.
- CTP + 1,2-diisoheptadecanoyl-sn-glycerol 3-phosphate <-> PPi + H+ + CDP-1,2-diisoheptadecanoylglycerol in the cytosol. isoheptadecanoyl-phosphatidate cytidylyltransferase (EC 2.7.7.41), encoded by SANT_RS04525.
- L-Serine + CDP-1,2-diisoheptadecanoylglycerol -> CMP + 2 H+ + Diisoheptadecanoylphosphatidylserine in the cytosol. isoheptadecanoyl-CDPdiacylglycerol-serine O-phosphatidyltransferase (EC 2.7.8.8), encoded by SANT_RS04690.
- 2 H+ + Diisoheptadecanoylphosphatidylserine <-> CO2 + Diisoheptadecanoylphosphatidylethanolamine in the cytosol. isoheptadecanoyl-phosphatidylserine decarboxylase (EC 4.1.1.65), encoded by SANT_RS18070.
- Glycerol-3-phosphate + CDP-1,2-diisoheptadecanoylglycerol <-> CMP + Diisoheptadecanoylphosphatidylglycerophosphate in the cytosol. isoheptadecanoyl-CDPdiacylglycerol:sn-glycerol-3-phosphate 3-phosphatidyltransferase (EC 2.7.8.5), encoded by SANT_RS13055.
- H2O + Diisoheptadecanoylphosphatidylglycerophosphate -> Phosphate + H+ + Diisoheptadecanoylphosphatidylglycerol in the cytosol. isoheptadecanoyl-Phosphatidylglycerophosphate phosphohydrolase (EC 3.1.3.27), encoded by SANT_RS15410 or SANT_RS09470.
- Isovaleryl-CoA + ACP <-> CoA + H+ + isovaleryl-ACP in the cytosol. 3-methylbutanoyl-CoA:[acyl-carrier-protein] transferase (EC 2.3.1.0), encoded by SANT_RS12675.
- Malonyl-acyl-carrierprotein- + isovaleryl-ACP -> CO2 + ACP + 5-methyl-3-oxo-hexanoyl-ACP in the cytosol. 3-methylbutanoyl-ACP:malonyl-[acyl-carrier-protein] C-acyltransferase (decarboxylating) (EC 2.3.1.0), encoded by SANT_RS12680 and SANT_RS12660 and SANT_RS00240.
- NADPH + H+ + 5-methyl-3-oxo-hexanoyl-ACP <-> NADP + 5-methyl-3-hydroxy-hexanoyl-ACP in the cytosol. 5-methyl-3-oxo-hexanoyl-ACP:NADP+ oxidoreductase (EC 1.1.1.0), encoded by SANT_RS07705 and SANT_RS10890 and SANT_RS15745 and SANT_RS05810 and SANT_RS21725 and SANT_RS12670 and SANT_RS08210 and SANT_RS22015 and SANT_RS16840 and SANT_RS10900 and SANT_RS22285 and SANT_RS12465 and SANT_RS19875 and SANT_RS05065 and SANT_RS04795 and SANT_RS04145.
- 5-methyl-3-hydroxy-hexanoyl-ACP -> H2O + 5-methyl-trans-hex-2-enoyl-ACP in the cytosol. 5-methyl-3-hydroxy-hexanoyl-ACP hydro-lyase (EC 4.2.1.0), no gene assigned.
- NADPH + H+ + 5-methyl-trans-hex-2-enoyl-ACP -> NADP + 5-methyl-hexanoyl-ACP in the cytosol. 5-methyl-trans-hex-2-enoyl-ACP:NADP+ oxidoreductase (A-specific) (EC 1.3.1.0), encoded by SANT_RS22030 and SANT_RS05820.
- Malonyl-acyl-carrierprotein- + 5-methyl-hexanoyl-ACP -> CO2 + ACP + 7-methyl-3-oxo-octanoyl-ACP in the cytosol. 5-methyl-hexanoyl-ACP:malonyl-[acyl-carrier-protein] C-acyltransferase (decarboxylating) (EC 2.3.1.0), encoded by SANT_RS12680 and SANT_RS12660 and SANT_RS00240.
- NADPH + H+ + 7-methyl-3-oxo-octanoyl-ACP <-> NADP + 7-methyl-3-hydroxy-octanoyl-ACP in the cytosol. 7-methyl-3-oxo-octanoyl-ACP:NADP+ oxidoreductase (EC 1.1.1.0), encoded by SANT_RS07705 and SANT_RS10890 and SANT_RS15745 and SANT_RS05810 and SANT_RS12670 and SANT_RS21725 and SANT_RS08210 and SANT_RS22015 and SANT_RS16840 and SANT_RS10900 and SANT_RS22285 and SANT_RS12465 and SANT_RS19875 and SANT_RS05065 and SANT_RS04795 and SANT_RS04145.
- 7-methyl-3-hydroxy-octanoyl-ACP -> H2O + 7-methyl-trans-oct-2-enoyl-ACP in the cytosol. 7-methyl-3-hydroxy-octanoyl-ACP hydro-lyase (EC 4.2.1.0), no gene assigned.
- NADH + H+ + 7-methyl-trans-oct-2-enoyl-ACP -> NAD + 7-methyl-octanoyl-ACP in the cytosol. 7-methyl-trans-oct-2-enoyl-ACP:NAD+ oxidoreductase (A-specific) (EC 1.3.1.0), encoded by SANT_RS09530.
- Malonyl-acyl-carrierprotein- + 7-methyl-octanoyl-ACP -> CO2 + ACP + 9-methyl-3-oxo-decanoyl-ACP in the cytosol. 7-methyl-octanoyl-ACP:malonyl-[acyl-carrier-protein] C-acyltransferase (decarboxylating) (EC 2.3.1.0), encoded by SANT_RS12680 and SANT_RS12660 and SANT_RS00240.
- NADPH + H+ + 9-methyl-3-oxo-decanoyl-ACP <-> NADP + 9-methyl-3-hydroxy-decanoyl-ACP in the cytosol. 9-methyl-3-oxo-decanoyl-ACP:NADP+ oxidoreductase (EC 1.1.1.0), encoded by SANT_RS07705 and SANT_RS10890 and SANT_RS15745 and SANT_RS21725 and SANT_RS05810 and SANT_RS12670 and SANT_RS08210 and SANT_RS10900 and SANT_RS16840 and SANT_RS22015 and SANT_RS19875 and SANT_RS12465 and SANT_RS22285 and SANT_RS05065 and SANT_RS04795 and SANT_RS04145.
- 9-methyl-3-hydroxy-decanoyl-ACP -> H2O + 9-methyl-trans-dec-2-enoyl-ACP in the cytosol. 9-methyl-3-hydroxy-decanoyl-ACP hydro-lyase (EC 4.2.1.0), no gene assigned.
- NADH + H+ + 9-methyl-trans-dec-2-enoyl-ACP -> NAD + 9-methyl-decanoyl-ACP in the cytosol. 9-methyl-trans-dec-2-enoyl-ACP:NAD+ oxidoreductase (A-specific) (EC 1.3.1.0), encoded by SANT_RS09530.
- Malonyl-acyl-carrierprotein- + 9-methyl-decanoyl-ACP -> CO2 + ACP + 11-methyl-3-oxo-dodecanoyl-ACP in the cytosol. 9-methyl-decanoyl-ACP:malonyl-[acyl-carrier-protein] C-acyltransferase (decarboxylating) (EC 2.3.1.0), encoded by SANT_RS12680 and SANT_RS12660 and SANT_RS00240.
- NADPH + H+ + 11-methyl-3-oxo-dodecanoyl-ACP <-> NADP + 11-methyl-3-hydroxy-dodecanoyl-ACP in the cytosol. 11-methyl-3-oxo-dodecanoyl-ACP:NADP+ oxidoreductase (EC 1.1.1.0), encoded by SANT_RS07705 and SANT_RS10890 and SANT_RS15745 and SANT_RS05810 and SANT_RS12670 and SANT_RS21725 and SANT_RS08210 and SANT_RS22015 and SANT_RS16840 and SANT_RS10900 and SANT_RS22285 and SANT_RS12465 and SANT_RS19875 and SANT_RS05065 and SANT_RS04795 and SANT_RS04145.
- 11-methyl-3-hydroxy-dodecanoyl-ACP -> H2O + 11-methyl-trans-dodec-2-enoyl-ACP in the cytosol. 11-methyl-3-hydroxy-dodecanoyl-ACP hydro-lyase (EC 4.2.1.0), no gene assigned.
- NADH + H+ + 11-methyl-trans-dodec-2-enoyl-ACP -> NAD + 11-methyl-dodecanoyl-ACP in the cytosol. 11-methyl-trans-dodec-2-enoyl-ACP:NAD+ oxidoreductase (A-specific) (EC 1.3.1.0), encoded by SANT_RS09530.
- Malonyl-acyl-carrierprotein- + 11-methyl-dodecanoyl-ACP -> CO2 + ACP + 13-methyl-3-oxo-tetra-decanoyl-ACP in the cytosol. 11-methyl-dodecanoyl-ACP:malonyl-[acyl-carrier-protein] C-acyltransferase (decarboxylating) (EC 2.3.1.0), encoded by SANT_RS12680 and SANT_RS12660 and SANT_RS00240.
- NADPH + H+ + 13-methyl-3-oxo-tetra-decanoyl-ACP <-> NADP + 13-methyl-3-hydroxy-tetra-decanoyl-ACP in the cytosol. 13-methyl-3-oxo-tetra-decanoyl-ACP:NADP+ oxidoreductase (EC 1.1.1.0), encoded by SANT_RS07705 and SANT_RS10890 and SANT_RS15745 and SANT_RS21725 and SANT_RS05810 and SANT_RS12670 and SANT_RS19875 and SANT_RS22285 and SANT_RS16840 and SANT_RS10900 and SANT_RS08210 and SANT_RS12465 and SANT_RS22015 and SANT_RS05065 and SANT_RS04795 and SANT_RS04145.
- 13-methyl-3-hydroxy-tetra-decanoyl-ACP -> H2O + 13-methyl-trans-tetra-dec-2-enoyl-ACP in the cytosol. 13-methyl-3-hydroxy-tetra-decanoyl-ACP hydro-lyase (EC 4.2.1.0), no gene assigned.
- NADH + H+ + 13-methyl-trans-tetra-dec-2-enoyl-ACP -> NAD + 13-methyl-tetra-decanoyl-ACP in the cytosol. 13-methyl-trans-tetra-dec-2-enoyl-ACP:NAD+ oxidoreductase (A-specific) (EC 1.3.1.0), encoded by SANT_RS09530.
- Malonyl-acyl-carrierprotein- + 13-methyl-tetra-decanoyl-ACP -> CO2 + ACP + 15-methyl-3-oxo-hexa-decanoyl-ACP in the cytosol. 13-methyl-tetra-decanoyl-ACP:malonyl-[acyl-carrier-protein] C-acyltransferase (decarboxylating) (EC 2.3.1.0), encoded by SANT_RS12680 and SANT_RS12660 and SANT_RS00240.
- NADPH + H+ + 15-methyl-3-oxo-hexa-decanoyl-ACP <-> NADP + 15-methyl-3-hydroxy-hexa-decanoyl-ACP in the cytosol. 15-methyl-3-oxo-hexa-decanoyl-ACP:NADP+ oxidoreductase (EC 1.1.1.0), encoded by SANT_RS07705 and SANT_RS10890 and SANT_RS15745 and SANT_RS05810 and SANT_RS21725 and SANT_RS12670 and SANT_RS19875 and SANT_RS22285 and SANT_RS16840 and SANT_RS22015 and SANT_RS10900 and SANT_RS12465 and SANT_RS08210 and SANT_RS05065 and SANT_RS04795 and SANT_RS04145.
- 15-methyl-3-hydroxy-hexa-decanoyl-ACP -> H2O + 15-methyl-trans-hexa-dec-2-enoyl-ACP in the cytosol. 15-methyl-3-hydroxy-hexa-decanoyl-ACP hydro-lyase (EC 4.2.1.0), no gene assigned.
- NADPH + H+ + 15-methyl-trans-hexa-dec-2-enoyl-ACP -> NADP + 15-methyl-hexa-decanoyl-ACP in the cytosol. 15-methyl-trans-hexa-dec-2-enoyl-ACP:NADP+ oxidoreductase (A-specific) (EC 1.3.1.0), encoded by SANT_RS22030 and SANT_RS05820.
- NADH + H+ + 15-methyl-trans-hexa-dec-2-enoyl-ACP -> NAD + 15-methyl-hexa-decanoyl-ACP in the cytosol. 15-methyl-trans-hexa-dec-2-enoyl-ACP:NAD+ oxidoreductase (A-specific) (EC 1.3.1.0), encoded by SANT_RS09530.
- NADPH + H+ + 13-methyl-trans-tetra-dec-2-enoyl-ACP -> NADP + 13-methyl-tetra-decanoyl-ACP in the cytosol. 13-methyl-trans-tetra-dec-2-enoyl-ACP:NADP+ oxidoreductase (A-specific) (EC 1.3.1.0), encoded by SANT_RS22030 and SANT_RS05820.
- NADPH + H+ + 11-methyl-trans-dodec-2-enoyl-ACP -> NADP + 11-methyl-dodecanoyl-ACP in the cytosol. 11-methyl-trans-dodec-2-enoyl-ACP:NADP+ oxidoreductase (A-specific) (EC 1.3.1.0), encoded by SANT_RS22030 and SANT_RS05820.
- NADPH + H+ + 9-methyl-trans-dec-2-enoyl-ACP -> NADP + 9-methyl-decanoyl-ACP in the cytosol. 9-methyl-trans-dec-2-enoyl-ACP:NADP+ oxidoreductase (A-specific) (EC 1.3.1.0), encoded by SANT_RS22030 and SANT_RS05820.
- NADPH + H+ + 7-methyl-trans-oct-2-enoyl-ACP -> NADP + 7-methyl-octanoyl-ACP in the cytosol. 7-methyl-trans-oct-2-enoyl-ACP:NADP+ oxidoreductase (A-specific) (EC 1.3.1.0), encoded by SANT_RS22030 and SANT_RS05820.
- NADH + H+ + 5-methyl-trans-hex-2-enoyl-ACP -> NAD + 5-methyl-hexanoyl-ACP in the cytosol. 5-methyl-trans-hex-2-enoyl-ACP:NAD+ oxidoreductase (A-specific) (EC 1.3.1.0), encoded by SANT_RS09530.
- NADPH + H+ + 4-methyl-3-oxo-pentanoyl-ACP <-> NADP + 4-methyl-3-hydroxy-pentanoyl-ACP in the cytosol. 4-methyl-3-oxo-pentanoyl-ACP:NADP+ oxidoreductase (EC 1.1.1.0), encoded by SANT_RS07705 and SANT_RS10890 and SANT_RS15745 and SANT_RS05810 and SANT_RS12670 and SANT_RS21725 and SANT_RS08210 and SANT_RS10900 and SANT_RS16840 and SANT_RS22015 and SANT_RS19875 and SANT_RS22285 and SANT_RS12465 and SANT_RS05065 and SANT_RS04795 and SANT_RS04145.
- NADPH + H+ + 4-methyl-3-oxo-hexanoyl-ACP <-> NADP + 4-methyl-3-hydroxy-hexanoyl-ACP in the cytosol. 4-methyl-3-oxo-hexanoyl-ACP:NADP+ oxidoreductase (EC 1.1.1.0), encoded by SANT_RS07705 and SANT_RS10890 and SANT_RS15745 and SANT_RS05810 and SANT_RS21725 and SANT_RS12670 and SANT_RS08210 and SANT_RS22015 and SANT_RS10900 and SANT_RS22285 and SANT_RS19875 and SANT_RS12465 and SANT_RS16840 and SANT_RS05065 and SANT_RS04795 and SANT_RS04145.
- 4-methyl-3-hydroxy-hexanoyl-ACP -> H2O + 4-methyl-trans-hex-2-enoyl-ACP in the cytosol. 4-methyl-3-hydroxy-hexanoyl-ACP hydro-lyase (EC 4.2.1.0), no gene assigned.
- NADPH + H+ + 4-methyl-trans-hex-2-enoyl-ACP -> NADP + 4-methyl-hexanoyl-ACP in the cytosol. 4-methyl-trans-hex-2-enoyl-ACP:NADP+ oxidoreductase (A-specific) (EC 1.3.1.0), encoded by SANT_RS22030 and SANT_RS05820.
- Malonyl-acyl-carrierprotein- + 4-methyl-hexanoyl-ACP -> CO2 + ACP + 6-methyl-3-oxo-octanoyl-ACP in the cytosol. 4-methyl-hexanoyl-ACP:malonyl-[acyl-carrier-protein] C-acyltransferase (decarboxylating) (EC 2.3.1.0), encoded by SANT_RS12680 and SANT_RS12660 and SANT_RS00240.
- NADPH + H+ + 6-methyl-3-oxo-octanoyl-ACP <-> NADP + 6-methyl-3-hydroxy-octanoyl-ACP in the cytosol. 6-methyl-3-oxo-octanoyl-ACP:NADP+ oxidoreductase (EC 1.1.1.0), encoded by SANT_RS07705 and SANT_RS10890 and SANT_RS15745 and SANT_RS05810 and SANT_RS21725 and SANT_RS12670 and SANT_RS08210 and SANT_RS10900 and SANT_RS16840 and SANT_RS22015 and SANT_RS19875 and SANT_RS12465 and SANT_RS22285 and SANT_RS05065 and SANT_RS04795 and SANT_RS04145.
- 6-methyl-3-hydroxy-octanoyl-ACP -> H2O + 6-methyl-trans-oct-2-enoyl-ACP in the cytosol. 6-methyl-3-hydroxy-octanoyl-ACP hydro-lyase (EC 4.2.1.0), no gene assigned.
- NADH + H+ + 6-methyl-trans-oct-2-enoyl-ACP -> NAD + 6-methyl-octanoyl-ACP in the cytosol. 6-methyl-trans-oct-2-enoyl-ACP:NAD+ oxidoreductase (A-specific) (EC 1.3.1.0), encoded by SANT_RS09530.
- Malonyl-acyl-carrierprotein- + 6-methyl-octanoyl-ACP -> CO2 + ACP + 8-methyl-3-oxo-decanoyl-ACP in the cytosol. 6-methyl-octanoyl-ACP:malonyl-[acyl-carrier-protein] C-acyltransferase (decarboxylating) (EC 2.3.1.0), encoded by SANT_RS12680 and SANT_RS12660 and SANT_RS00240.